Path2Models BMID000000140613: Biosynthesis of siderophore group nonribosomal peptides
Organism: Haemophilus parasuis serovar 5 (strain SH0165)
1 reaction and 2 genes.
The model assigns no subsystems; reactions are grouped by the KEGG pathway of their KEGG reaction, so a group may be only a fragment of its pathway. Arrows are two-way because the pipeline did not curate directions.

reaction | equation | compartment | EC | gene rule | PMID
chorismate hydroxymutase | chorismate(2-) <=> isochorismate(2-) | intracellular | 5.4.4.2, 5.4.99.6 | HAPS_1259 or MetaCyc_GH24_1259_MONOMER | -

Genes: HAPS_1259, MetaCyc_GH24_1259_MONOMER